# Metabolic pathways - Neomonachus schauinslandi (Hawaiian monk seal) (part 12 of 15)
KEGG pathway nsu01100
Organism: Neomonachus schauinslandi (Hawaiian monk seal) (Eukaryotes > Animals > Mammals > Carnivora)
Derived from the reference map by orthology, which does not show that the pathway is active here.

## Further reactions
R-S-Cysteinylglycine <=> S-Substituted L-cysteine. R-S-Cysteinylglycine + H2O <=> S-Substituted L-cysteine + Glycine (R04951, EC 3.4.11.1, 3.4.11.2). Catalysed by aminopeptidase N: ANPEP; cytosol aminopeptidase: LAP3.
S-Substituted L-cysteine <=> S-Substituted N-acetyl-L-cysteine. Acetyl-CoA + S-Substituted L-cysteine <=> CoA + S-Substituted N-acetyl-L-cysteine (R04950, EC 2.3.1.80). Catalysed by N-acetyltransferase 8: NAT8 (110588834).
Glutathione disulfide <=> Glutathione. 2 Glutathione + NADP+ <=> Glutathione disulfide + NADPH + H+ (R00115, EC 1.8.1.7). Catalysed by glutathione reductase (NADPH): GSR (110584057).
Glutathione <=> 5-Oxoproline + Cys-Gly. Glutathione <=> Cys-Gly + 5-Oxoproline (R11861, EC 4.3.2.7). Catalysed by glutathione-specific gamma-glutamylcyclotransferase: CHAC1 (110585559), CHAC2 (110590474).
Glutathione disulfide <=> Glutathione. Hydrogen peroxide + 2 Glutathione <=> Glutathione disulfide + 2 H2O (R00274, EC 1.11.1.9). Catalysed by glutathione peroxidase: GPX7 (110575294), GPX1 (110577556), GPX5 (110586805), GPX6 (110586806), GPX3 (110590239), GPX2 (110590550), GPX8 (110591021).
Glutathione disulfide <=> Glutathione. Insulin + 2 Glutathione <=> Reduced insulin + Glutathione disulfide (R02824, EC 1.8.4.2). Catalysed by protein-disulfide reductase (glutathione): TXNDC12 (110575288).
Glutathione disulfide <=> Glutathione. Lipid hydroperoxide + 2 Glutathione <=> Lipid + Glutathione disulfide + 2 H2O (R03167, EC 1.11.1.12). Catalysed by phospholipid-hydroperoxide glutathione peroxidase: GPX4 (110594093).
Glutathione disulfide <=> Glutathione. Protein dithiol + Glutathione disulfide <=> Protein disulfide + 2 Glutathione (R03915, EC 1.8.4.2). Catalysed by protein-disulfide reductase (glutathione): TXNDC12.
Glutathione disulfide <=> Glutathione. 2 Glutathione + ROOH <=> Glutathione disulfide + H2O + ROH (R12578, EC 1.11.1.27). Catalysed by peroxiredoxin 6: PRDX6.
Lc4Cer <=> 3'-isoLM1. CMP-N-acetylneuraminate + Lc4Cer <=> CMP + 3'-isoLM1 (R06153, EC 2.4.3.6). Catalysed by N-acetyllactosaminide alpha-2,3-sialyltransferase (sialyltransferase 6): ST3GAL3 (110574977); beta-galactoside alpha-2,3-sialyltransferase (sialyltransferase 4C): ST3GAL4 (110586159).
Lc4Cer <=> IV2Fuc-Lc4Cer. GDP-L-fucose + Lc4Cer <=> GDP + IV2Fuc-Lc4Cer (R06156, EC 2.4.1.69). Catalysed by galactoside 2-L-fucosyltransferase 1/2: 110572840, FUT1 (110572845), FUT2 (123323182).
IV2Fuc-Lc4Cer <=> Type IB glycolipid. UDP-D-galactose + IV2Fuc-Lc4Cer <=> UDP + Type IB glycolipid (R06168, EC 2.4.1.37). Catalysed by histo-blood group ABO system transferase: 110581635, 123324868.
Lc4Cer <=> (Gal)3 (Glc)1 (GlcNAc)1 (Cer)1. UDP-D-galactose + Lc4Cer <=> UDP + G00038 (R06169, EC 2.4.1.87). Catalysed by N-acetyllactosaminide 3-alpha-galactosyltransferase: GGTA1 (110581480).
(Gal)3 (Glc)1 (GlcNAc)1 (Cer)1 <=> Type IB glycolipid. GDP-L-fucose + G00038 <=> GDP + Type IB glycolipid (R06170, EC 2.4.1.69). Catalysed by galactoside 2-L-fucosyltransferase 1/2: 110572840, FUT1, FUT2.
Paragloboside <=> nLc5Cer. UDP-N-acetyl-D-glucosamine + Paragloboside <=> UDP + nLc5Cer (R05975, EC 2.4.1.149). Catalysed by N-acetyllactosaminide beta-1,3-N-acetylglucosaminyltransferase: B3GNT2 (110588729); beta-1,3-N-acetylglucosaminyltransferase 3: B3GNT3 (110574500).
nLc5Cer <=> nLc6Cer. UDP-D-galactose + nLc5Cer <=> UDP + nLc6Cer (R06033, EC 2.4.1.-). Catalysed by beta-1,4-galactosyltransferase 1: B4GALT1; beta-1,4-galactosyltransferase 3: B4GALT3; beta-1,4-galactosyltransferase 4: B4GALT4.
Paragloboside <=> IV3Gala-nLc4-Cer. UDP-D-galactose + Paragloboside <=> UDP + IV3Gala-nLc4-Cer (R05978, EC 2.4.1.87). Catalysed by N-acetyllactosaminide 3-alpha-galactosyltransferase: GGTA1.
IV3Gala-nLc4-Cer <=> Type II B antigen. GDP-L-fucose + IV3Gala-nLc4-Cer <=> GDP + Type II B antigen (R06027, EC 2.4.1.-). Catalysed by galactoside 2-L-fucosyltransferase 1/2: 110572840, FUT1, FUT2.
Paragloboside <=> IV2Fuc-nLc4Cer. GDP-L-fucose + Paragloboside <=> GDP + IV2Fuc-nLc4Cer (R06024, EC 2.4.1.69). Catalysed by galactoside 2-L-fucosyltransferase 1/2: 110572840, FUT1, FUT2.
IV2Fuc-nLc4Cer <=> Type II B antigen. UDP-D-galactose + IV2Fuc-nLc4Cer <=> UDP + Type II B antigen (R06029, EC 2.4.1.37). Catalysed by histo-blood group ABO system transferase: 110581635, 123324868.
IV2Fuc-nLc4Cer <=> III3,IV2Fuc-nLc4Cer. GDP-L-fucose + IV2Fuc-nLc4Cer <=> GDP + III3,IV2Fuc-nLc4Cer (R06095, EC 2.4.1.152, 2.4.1.-). Catalysed by 4-galactosyl-N-acetylglucosaminide 3-alpha-L-fucosyltransferase: FUT9 (110583513); galactoside alpha-1,3-fucosyltransferase 4: FUT4 (110571009).
Paragloboside <=> III3Fuc-nLc4Cer. GDP-L-fucose + Paragloboside <=> GDP + III3Fuc-nLc4Cer (R06025, EC 2.4.1.152, 2.4.1.-). Catalysed by 4-galactosyl-N-acetylglucosaminide 3-alpha-L-fucosyltransferase: FUT9; galactoside alpha-1,3-fucosyltransferase 4: FUT4.
Paragloboside <=> IV4Gala-nLc4-Cer. UDP-D-galactose + Paragloboside <=> UDP + IV4Gala-nLc4-Cer (R11375, EC 2.4.1.228). Catalysed by lactosylceramide 4-alpha-galactosyltransferase: A4GALT.
Paragloboside <=> PX2. UDP-N-acetyl-D-galactosamine + Paragloboside <=> UDP + PX2 (R11378, EC 2.4.1.79). Catalysed by galactosylgalactosylglucosylceramide beta-D-acetylgalactosaminyltransferase: B3GALNT1.
L-Fucose <=> L-Fucono-1,5-lactone. L-Fucose + NAD+ <=> L-Fucono-1,5-lactone + NADH + H+ (R08926, EC 1.1.1.122). Catalysed by D-threo-aldose 1-dehydrogenase: HSD17B14.
Dolichyl diphosphate <=> Dolichyl phosphate. Dolichyl diphosphate + H2O <=> Dolichyl phosphate + Orthophosphate (R01004, EC 3.6.1.43). Catalysed by dolichyldiphosphatase: DOLPP1 (110581533).
Peptide <=> L-Proline. Peptide + H2O <=> L-Proline + Peptide (R00135, EC 3.4.11.5). Catalysed by cytosol aminopeptidase: LAP3.
Pyridoxal <=> Pyridoxal phosphate. Pyridoxal phosphate + H2O <=> Pyridoxal + Orthophosphate (R00173, EC 3.1.3.74). Catalysed by pyridoxal phosphatase: PDXP; pyridoxal phosphate phosphatase PHOSPHO2: PHOSPHO2.
P1,P3-Bis(5'-adenosyl) triphosphate <=> ADP. P1,P3-Bis(5'-adenosyl) triphosphate + H2O <=> ADP + AMP (R00187, EC 3.6.1.29). Catalysed by bis(5'-adenosyl)-triphosphatase: FHIT (110584823); ectonucleotide pyrophosphatase/phosphodiesterase family member 4: ENPP4 (110582127).
4-Hydroxy-2-oxoglutarate <=> Glyoxylate. 4-Hydroxy-2-oxoglutarate <=> Pyruvate + Glyoxylate (R00470, EC 4.1.3.16). Catalysed by 4-hydroxy-2-oxoglutarate aldolase: HOGA1.
L-Asparagine <=> L-Aspartate. L-Asparagine + H2O <=> L-Aspartate + Ammonia (R00485, EC 3.5.1.1). Catalysed by L-asparaginase / beta-aspartyl-peptidase: ASRGL1 (110575896).
L-Asparagine <=> L-Aspartate. ATP + L-Aspartate + L-Glutamine + H2O <=> AMP + Diphosphate + L-Asparagine + L-Glutamate (R00578, EC 6.3.5.4). Catalysed by asparagine synthase (glutamine-hydrolysing): ASNS (110579959).
ITP <=> IDP. ITP + H2O <=> IDP + Orthophosphate (R00719, EC 3.6.1.5). Catalysed by apyrase: ENTPD8, ENTPD1, ENTPD3.
IDP <=> IMP. IDP + H2O <=> IMP + Orthophosphate (R00961, EC 3.6.1.5, 3.6.1.6, 3.6.1.64). Catalysed by apyrase: ENTPD8, ENTPD1, ENTPD3; ectonucleoside triphosphate diphosphohydrolase 5/6: ENTPD5, ENTPD6; ectonucleoside triphosphate diphosphohydrolase 4: ENTPD4; U8 snoRNA-decapping enzyme: NUDT16 (110570748).
ITP <=> IMP. ITP + H2O <=> IMP + Diphosphate (R00720, EC 3.6.1.66). Catalysed by XTP/dITP diphosphohydrolase: 110574164, ITPA.
ITP <=> IDP. ATP + IDP <=> ADP + ITP (R00722, EC 2.7.4.6). Catalysed by nucleoside-diphosphate kinase: NME7, NME6, 110579906, 110587553, NME3, NME4, 110592845, 110592846; adenylate/nucleoside-diphosphate kinase: AK9.
Ethanol <=> Acetaldehyde. Ethanol + NADP+ <=> Acetaldehyde + NADPH + H+ (R00746, EC 1.1.1.2). Catalysed by alcohol dehydrogenase (NADP+): AKR1A1.
Ethanol <=> Acetaldehyde. Ethanol + NAD+ <=> Acetaldehyde + NADH + H+ (R00754, EC 1.1.1.1). Catalysed by S-(hydroxymethyl)glutathione dehydrogenase / alcohol dehydrogenase: 110572115; alcohol dehydrogenase 1/7: 110572111; alcohol dehydrogenase 6: 110572141; alcohol dehydrogenase 4: ADH4.
D-Sorbitol <=> D-Fructose. D-Sorbitol + NAD+ <=> D-Fructose + NADH + H+ (R00875, EC 1.1.1.14). Catalysed by L-iditol 2-dehydrogenase: SORD.
beta-Alanyl-L-arginine <=> beta-Alanine. ATP + L-Arginine + beta-Alanine <=> ADP + Orthophosphate + beta-Alanyl-L-arginine (R00912, EC 6.3.2.11). Catalysed by carnosine synthase: CARNS1.
P1,P4-Bis(5'-uridyl) tetraphosphate <=> UTP. P1,P4-Bis(5'-uridyl) tetraphosphate + H2O <=> UTP + UMP (R00969, EC 3.6.1.17). Catalysed by bis(5'-nucleosidyl)-tetraphosphatase: NUDT2.
Dolichyl phosphate D-mannose <=> GDP-mannose + Dolichyl phosphate. GDP-mannose + Dolichyl phosphate <=> GDP + Dolichyl phosphate D-mannose (R01009, EC 2.4.1.83). Catalysed by dolichol-phosphate mannosyltransferase: DPM1 (110576712); dolichol phosphate-mannose biosynthesis regulatory protein: DPM2; dolichol-phosphate mannosyltransferase subunit 3: DPM3 (110573485), 110576868.
D-Ribose <=> D-Ribose 5-phosphate. ATP + D-Ribose <=> ADP + D-Ribose 5-phosphate (R01051, EC 2.7.1.15). Catalysed by ribokinase: RBKS (110587313).
ADP-ribose <=> D-Ribose 5-phosphate. ADP-ribose + H2O <=> AMP + D-Ribose 5-phosphate (R01054, EC 3.6.1.13, 3.6.1.53). Catalysed by manganese-dependent ADP-ribose/CDP-alcohol diphosphatase: ADPRM (110584604); ADP-ribose diphosphatase / 8-oxo-dGDP phosphatase / ADP-D-ribose pyrophosphorylase: NUDT5 (110586462); ADP-ribose diphosphatase: NUDT9 (110591408).
Histamine <=> L-Histidine. L-Histidine <=> Histamine + CO2 (R01167, EC 4.1.1.22). Catalysed by histidine decarboxylase: HDC (110583962).
P1,P4-Bis(5'-guanosyl) tetraphosphate <=> GTP. P1,P4-Bis(5'-guanosyl) tetraphosphate + H2O <=> GTP + GMP (R01232, EC 3.6.1.17). Catalysed by bis(5'-nucleosidyl)-tetraphosphatase: NUDT2.
2-Oxosuccinamate <=> Oxaloacetate. 2-Oxosuccinamate + H2O <=> Oxaloacetate + Ammonia (R00348, EC 3.5.1.3). Catalysed by omega-amidase: NIT2.
Acyl-[acyl-carrier protein] <=> trans-2,3-Dehydroacyl-[acyl-carrier protein]. Acyl-[acyl-carrier protein] + NADP+ <=> trans-2,3-Dehydroacyl-[acyl-carrier protein] + NADPH + H+ (R01404, EC 1.3.1.-). Catalysed by fatty acid synthase, animal type: FASN; mitochondrial enoyl-[acyl-carrier protein] reductase / trans-2-enoyl-CoA reductase: MECR.
D-Xylose <=> D-Xylonolactone. D-Xylose + NADP+ <=> D-Xylonolactone + NADPH + H+ (R01430, EC 1.1.1.179). Catalysed by dihydrodiol dehydrogenase / D-xylose 1-dehydrogenase (NADP): DHDH (110572853).
D-Xylose <=> Xylitol. Xylitol + NADP+ <=> D-Xylose + NADPH + H+ (R01431, EC 1.1.1.21). Catalysed by aldehyde reductase: AKR1B1.
Cob(I)alamin <=> Cobamide coenzyme. ATP + Cob(I)alamin <=> Triphosphate + Cobamide coenzyme (R01492, EC 2.5.1.17). Catalysed by cob(I)alamin adenosyltransferase: MMAB.
Deoxycytidine <=> dCMP. dCMP + H2O <=> Deoxycytidine + Orthophosphate (R01664, EC 3.1.3.5, 3.1.3.89). Catalysed by 5'-nucleotidase: NT5C, NT5C1A, NT5M, NT5DC4, NT5C1B, NT5C2; 5'-deoxynucleotidase: HDDC2; 5'-nucleotidase: NT5E.
Deoxycytidine <=> dCMP. ATP + Deoxycytidine <=> ADP + dCMP (R01666, EC 2.7.1.74). Catalysed by deoxycitidine/deoxyadenosine/deoxyguanosine kinase: DCK.
Butanoic acid <=> Butanoyl-CoA. ATP + Butanoic acid + CoA <=> AMP + Diphosphate + Butanoyl-CoA (R01176, EC 6.2.1.2). Catalysed by medium-chain acyl-CoA synthetase: ACSM3 (110582263).
Pyridoxal <=> 4-Pyridoxate. Pyridoxal + Oxygen + H2O <=> 4-Pyridoxate + Hydrogen peroxide (R01709, EC 1.2.3.1). Catalysed by aldehyde oxidase: 110591947, 110592050, 110592052.
Pyridoxal <=> Pyridoxamine. Pyridoxamine + H2O + Oxygen <=> Pyridoxal + Ammonia + Hydrogen peroxide (R01710, EC 1.4.3.5). Catalysed by pyridoxamine 5'-phosphate oxidase: PNPO.
Pyridoxal <=> Pyridoxine. Pyridoxine + Oxygen <=> Pyridoxal + Hydrogen peroxide (R01711, EC 1.4.3.5). Catalysed by pyridoxamine 5'-phosphate oxidase: PNPO.
(R)-S-Lactoylglutathione <=> (R)-Lactate. (R)-S-Lactoylglutathione + H2O <=> Glutathione + (R)-Lactate (R01736, EC 3.1.2.6). Catalysed by hydroxyacylglutathione hydrolase: 110579916, HAGH (110587947).
D-Sorbitol <=> alpha-D-Glucose. D-Sorbitol + NADP+ <=> alpha-D-Glucose + NADPH + H+ (R01787, EC 1.1.1.21). Catalysed by aldehyde reductase: AKR1B1.
Sedoheptulose <=> Sedoheptulose 7-phosphate. ATP + Sedoheptulose <=> ADP + Sedoheptulose 7-phosphate (R01844, EC 2.7.1.14). Catalysed by sedoheptulokinase: SHPK (110592888).
D-Glucosamine <=> D-Glucosamine 6-phosphate. ATP + D-Glucosamine <=> ADP + D-Glucosamine 6-phosphate (R01961, EC 2.7.1.1). Catalysed by hexokinase: HK3, HK2, HKDC1, HK1.
Histamine <=> Imidazole-4-acetaldehyde. Histamine + Oxygen + H2O <=> Imidazole-4-acetaldehyde + Ammonia + Hydrogen peroxide (R02150, EC 1.4.3.22). Catalysed by diamine oxidase: AOC1.
Imidazole-4-acetaldehyde <=> Imidazole-4-acetate. Imidazole-4-acetaldehyde + NAD+ + H2O <=> Imidazole-4-acetate + NADH + H+ (R04065, EC 1.2.1.3). Catalysed by aldehyde dehydrogenase (NAD+): ALDH16A1, ALDH1B1, ALDH3A2, ALDH2; aldehyde dehydrogenase family 9 member A1: ALDH9A1; aldehyde dehydrogenase family 7 member A1: ALDH7A1.
Histamine <=> N-Methylhistamine. S-Adenosyl-L-methionine + Histamine <=> S-Adenosyl-L-homocysteine + N-Methylhistamine (R02155, EC 2.1.1.8). Catalysed by histamine N-methyltransferase: HNMT (110585668).
N-Methylhistamine <=> Methylimidazole acetaldehyde. N-Methylhistamine + H2O + Oxygen <=> Methylimidazole acetaldehyde + Ammonia + Hydrogen peroxide (R04674, EC 1.4.3.22, 1.4.3.4). Catalysed by monoamine oxidase: MAOB, MAOA; diamine oxidase: AOC1.
Methylimidazole acetaldehyde <=> Methylimidazoleacetic acid. Methylimidazole acetaldehyde + NAD+ + H2O <=> Methylimidazoleacetic acid + NADH + H+ (R04996, EC 1.2.1.5). Catalysed by aldehyde dehydrogenase (NAD(P)+): ALDH3B2, ALDH3B1, 110584442.
5alpha-Pregnane-3,20-dione <=> Progesterone. 5alpha-Pregnane-3,20-dione + NADP+ <=> Progesterone + NADPH + H+ (R02208, EC 1.3.1.22). Catalysed by 3-oxo-5-alpha-steroid 4-dehydrogenase 2: SRD5A2; 3-oxo-5-alpha-steroid 4-dehydrogenase 3 / polyprenol reductase: SRD5A3.
Prostaglandin H2 <=> Prostaglandin G2. Prostaglandin H2 + Acceptor + H2O <=> Prostaglandin G2 + Reduced acceptor (R00073, EC 1.14.99.1). Catalysed by prostaglandin-endoperoxide synthase 1: PTGS1 (110581350); prostaglandin-endoperoxide synthase 2: PTGS2 (110573976).
Prostaglandin G2 <=> Arachidonate. Arachidonate + 2 Oxygen <=> Prostaglandin G2 (R01590, EC 1.14.99.1). Catalysed by prostaglandin-endoperoxide synthase 1: PTGS1; prostaglandin-endoperoxide synthase 2: PTGS2.
Arachidonate <=> Phosphatidylcholine. Phosphatidylcholine + H2O <=> 1-Acyl-sn-glycero-3-phosphocholine + Arachidonate (R01317, EC 3.1.1.4). Catalysed by secretory phospholipase A2: 110574727, 110574728, 110574729, 110574730, PLA2G12A, 110588046, PLA2G12B, 110591829, PLA2G3, PLA2G1B; phospholipase B1, membrane-associated: PLB1; cytosolic phospholipase A2: PLA2G4A, PLA2G4F, PLA2G4E, PLA2G4B, PLA2G4D; calcium-independent phospholipase A2: PLA2G6; HRAS-like suppressor 3: 110575926.
Arachidonate <=> 12(S)-HPETE. Arachidonate + Oxygen <=> 12(S)-HPETE (R01596, EC 1.13.11.31). Catalysed by arachidonate 12-lipoxygenase: ALOX12 (110584560).
12(S)-HPETE <=> Hepoxilin A3 (R07039, EC 5.4.4.7). Catalysed by hydroperoxy icosatetraenoate dehydratase/isomerase: ALOXE3 (110584484).
12(S)-HPETE <=> Hepoxilin B3 (R07040, EC 5.4.4.7). Catalysed by hydroperoxy icosatetraenoate dehydratase/isomerase: ALOXE3.
Arachidonate <=> 12(R)-HPETE. Arachidonate + Oxygen <=> 12(R)-HPETE (R07038, EC 1.13.11.-). Catalysed by arachidonate 12-lipoxygenase (R-type): ALOX12B (110584581).
Arachidonate <=> 14,15-EET. Arachidonate + Oxygen + NADPH + H+ <=> 14,15-EET + NADP+ + H2O (R07048, EC 1.14.14.1). Catalysed by cytochrome P450 family 2 subfamily B: 110590260; cytochrome P450 family 2 subfamily C: 110589090, 110589295; cytochrome P450 family 2 subfamily J: 110571781.
14,15-EET <=> 14,15-DHET. 14,15-EET + H2O <=> 14,15-DHET (R07108, EC 3.3.2.10). Catalysed by soluble epoxide hydrolase / lipid-phosphate phosphatase: EPHX2.
Arachidonate <=> 11,12-EET. Arachidonate + Oxygen + NADPH + H+ <=> 11,12-EET + NADP+ + H2O (R07050, EC 1.14.14.1). Catalysed by cytochrome P450 family 2 subfamily B: 110590260; cytochrome P450 family 2 subfamily C: 110589090, 110589295; cytochrome P450 family 2 subfamily J: 110571781; long-chain fatty acid omega-monooxygenase: 110578763.
11,12-EET <=> 11,12-DHET. 11,12-EET + H2O <=> 11,12-DHET (R07109, EC 3.3.2.10). Catalysed by soluble epoxide hydrolase / lipid-phosphate phosphatase: EPHX2.
Arachidonate <=> 8,9-EET. Arachidonate + Oxygen + NADPH + H+ <=> 8,9-EET + NADP+ + H2O (R07051, EC 1.14.14.1). Catalysed by cytochrome P450 family 2 subfamily B: 110590260; cytochrome P450 family 2 subfamily C: 110589090, 110589295; cytochrome P450 family 2 subfamily J: 110571781.
8,9-EET <=> 8,9-DHET. 8,9-EET + H2O <=> 8,9-DHET (R07110, EC 3.3.2.10). Catalysed by soluble epoxide hydrolase / lipid-phosphate phosphatase: EPHX2.
Arachidonate <=> 5,6-EET. Arachidonate + Oxygen + NADPH + H+ <=> 5,6-EET + NADP+ + H2O (R07052, EC 1.14.14.1). Catalysed by cytochrome P450 family 2 subfamily B: 110590260; cytochrome P450 family 2 subfamily C: 110589090, 110589295; cytochrome P450 family 2 subfamily J: 110571781.
5,6-EET <=> 5,6-DHET. 5,6-EET + H2O <=> 5,6-DHET (R07111, EC 3.3.2.10). Catalysed by soluble epoxide hydrolase / lipid-phosphate phosphatase: EPHX2.
Arachidonate <=> 8(S)-HPETE. Arachidonate + Oxygen <=> 8(S)-HPETE (R07053, EC 1.13.11.-). Catalysed by arachidonate 15-lipoxygenase (second type) / 8-lipoxygenase (S-type): ALOX15B (110584661).
Prostaglandin H2 <=> Prostaglandin I2 (R02267, EC 5.3.99.4). Catalysed by prostacyclin synthase: PTGIS (110576722).
Prostaglandin D2 <=> Prostaglandin H2. Prostaglandin H2 <=> Prostaglandin D2 (R02266, EC 5.3.99.2). Catalysed by prostaglandin-H2 D-isomerase: PTGDS (110581230); prostaglandin-H2 D-isomerase / glutathione transferase: HPGDS.
Thromboxane A2 <=> Prostaglandin H2. Prostaglandin H2 <=> Thromboxane A2 (R02268, EC 5.3.99.5). Catalysed by thromboxane-A synthase: TBXAS1 (110582839).
Nicotinamide-beta-riboside <=> Nicotinamide. Nicotinamide-beta-riboside + Orthophosphate <=> Nicotinamide + alpha-D-Ribose 1-phosphate (R02294, EC 2.4.2.1). Catalysed by purine-nucleoside phosphorylase: PNP.
Nicotinamide-beta-riboside <=> Nicotinamide D-ribonucleotide. Nicotinamide D-ribonucleotide + H2O <=> Nicotinamide-beta-riboside + Orthophosphate (R02323, EC 3.1.3.5). Catalysed by 5'-nucleotidase: NT5C, NT5C1A, NT5M, NT5DC4, NT5C1B, NT5C2; 5'-nucleotidase: NT5E.
Nicotinamide D-ribonucleotide <=> NAD+. NAD+ + H2O <=> AMP + Nicotinamide D-ribonucleotide (R00103, EC 3.6.1.22, 3.6.1.9). Catalysed by ectonucleotide pyrophosphatase/phosphodiesterase family member 1/3: ENPP1, ENPP3; NAD+ diphosphatase: 110585892, NUDT12, NUDT13.
Nicotinamide D-ribonucleotide <=> NAD+. ATP + Nicotinamide D-ribonucleotide <=> Diphosphate + NAD+ (R00137, EC 2.7.7.1, 2.7.7.18). Catalysed by nicotinamide mononucleotide adenylyltransferase: NMNAT3, NMNAT2, NMNAT1, 110590785.
Nicotinamide D-ribonucleotide <=> Nicotinamide. Nicotinamide D-ribonucleotide + Diphosphate <=> Nicotinamide + 5-Phospho-alpha-D-ribose 1-diphosphate (R01271, EC 2.4.2.12). Catalysed by nicotinamide phosphoribosyltransferase: NAMPT (110574280), 110593898.
Nicotinamide-beta-riboside <=> Nicotinamide D-ribonucleotide. ATP + Nicotinamide-beta-riboside <=> ADP + Nicotinamide D-ribonucleotide (R02324, EC 2.7.1.22). Catalysed by nicotinamide/nicotinate riboside kinase: NMRK1.
Bilirubin <=> Bilirubin beta-diglucuronide. 2 UDP-glucuronate + Bilirubin <=> 2 UDP + Bilirubin beta-diglucuronide (R02389, EC 2.4.1.17). Catalysed by glucuronosyltransferase: 110570878, 110591360, 110591405, 110591531.
Bilirubin <=> Biliverdin. Bilirubin + NAD+ <=> Biliverdin + NADH + H+ (R02391, EC 1.3.1.24). Catalysed by biliverdin reductase: BLVRA (110592624); biliverdin reductase / flavin reductase: BLVRB (110590243).
Bilirubin <=> Biliverdin. Bilirubin + NADP+ <=> Biliverdin + NADPH + H+ (R02393, EC 1.3.1.24). Catalysed by biliverdin reductase: BLVRA; biliverdin reductase / flavin reductase: BLVRB.
Cysteamine <=> Hypotaurine. Cysteamine + Oxygen <=> Hypotaurine (R02467, EC 1.13.11.19). Catalysed by cysteamine dioxygenase: ADO (110589170).
Deoxycytidine <=> Deoxyuridine. Deoxycytidine + H2O <=> Deoxyuridine + Ammonia (R02485, EC 3.5.4.5). Catalysed by cytidine deaminase: CDA; cytidine deaminase: CDADC1.
Deoxyuridine <=> dUMP. ATP + Deoxyuridine <=> ADP + dUMP (R02099, EC 2.7.1.21). Catalysed by thymidine kinase: TK1, TK2.
Deoxyuridine <=> dUMP. dUMP + H2O <=> Deoxyuridine + Orthophosphate (R02102, EC 3.1.3.5, 3.1.3.89). Catalysed by 5'-nucleotidase: NT5C, NT5C1A, NT5M, NT5DC4, NT5C1B, NT5C2; 5'-deoxynucleotidase: HDDC2; 5'-nucleotidase: NT5E.
Deoxyuridine <=> Uracil. Deoxyuridine + Orthophosphate <=> Uracil + 2-Deoxy-D-ribose 1-phosphate (R02484, EC 2.4.2.3, 2.4.2.1). Catalysed by uridine phosphorylase: UPP2, UPP1; purine-nucleoside phosphorylase: PNP.
(R)-Lactaldehyde <=> Methylglyoxal. (R)-Lactaldehyde + NAD+ <=> Methylglyoxal + NADH + H+ (R02527, EC 1.1.1.79). Catalysed by glyoxylate/hydroxypyruvate reductase: GRHPR.
(R)-S-Lactoylglutathione <=> Methylglyoxal. (R)-S-Lactoylglutathione <=> Glutathione + Methylglyoxal (R02530, EC 4.4.1.5). Catalysed by lactoylglutathione lyase: GLO1 (110575623).
Prostaglandin F2alpha <=> Prostaglandin E2. Prostaglandin F2alpha + NADP+ <=> Prostaglandin E2 + NADPH + H+ (R02581, EC 1.1.1.184, 1.1.1.189). Catalysed by carbonyl reductase 1: 110570003, 110570075; carbonyl reductase 2: 110572461; carbonyl reductase 3: CBR3 (110570001).
Prostaglandin E2 <=> Prostaglandin H2. Prostaglandin H2 <=> Prostaglandin E2 (R02265, EC 5.3.99.3). Catalysed by microsomal prostaglandin-E synthase 2: PTGES2 (110581465); microsomal prostaglandin-E synthase 1: PTGES (110581811); cytosolic prostaglandin-E synthase: PTGES3 (110577827).
N-Trimethyl-2-aminoethylphosphonate <=> CMP-N-trimethyl-2-aminoethylphosphonate. CTP + N-Trimethyl-2-aminoethylphosphonate <=> Diphosphate + CMP-N-trimethyl-2-aminoethylphosphonate (R02590, EC 2.7.7.15). Catalysed by choline-phosphate cytidylyltransferase: PCYT1A, PCYT1B.
CMP-N-trimethyl-2-aminoethylphosphonate <=> Diacylglyceryl-N-trimethyl-2-aminoethylphosphonate. CMP-N-trimethyl-2-aminoethylphosphonate + 1,2-Diacyl-sn-glycerol <=> CMP + Diacylglyceryl-N-trimethyl-2-aminoethylphosphonate (R04922, EC 2.7.8.2). Catalysed by diacylglycerol cholinephosphotransferase: CHPT1; choline/ethanolamine phosphotransferase: CEPT1.
beta-D-Fructose 2,6-bisphosphate <=> beta-D-Fructose 6-phosphate. beta-D-Fructose 2,6-bisphosphate + H2O <=> beta-D-Fructose 6-phosphate + Orthophosphate (R02731, EC 3.1.3.46). Catalysed by 6-phosphofructo-2-kinase / fructose-2,6-biphosphatase 3: PFKFB3 (110586539); fructose-2,6-bisphosphatase: TIGAR (110580941).
beta-D-Fructose 6-phosphate <=> alpha-D-Glucose 6-phosphate. alpha-D-Glucose 6-phosphate <=> beta-D-Fructose 6-phosphate (R02740, EC 5.3.1.9). Catalysed by glucose-6-phosphate isomerase: GPI.
2-Deoxy-D-ribose 1-phosphate <=> 2-Deoxy-D-ribose 5-phosphate (R02749, EC 5.4.2.7). Catalysed by phosphoglucomutase / phosphopentomutase: PGM2.
2-Deoxy-D-ribose 5-phosphate <=> D-Glyceraldehyde 3-phosphate. 2-Deoxy-D-ribose 5-phosphate <=> D-Glyceraldehyde 3-phosphate + Acetaldehyde (R01066, EC 4.1.2.4). Catalysed by deoxyribose-phosphate aldolase: DERA (110580860), 123325702.
2-Deoxy-D-ribose 5-phosphate <=> Deoxyribose. 2-Deoxy-D-ribose 5-phosphate + ADP <=> Deoxyribose + ATP (R02750, EC 2.7.1.15). Catalysed by ribokinase: RBKS.
3-Oxoacyl-[acyl-carrier protein] <=> (3R)-3-Hydroxyacyl-[acyl-carrier protein]. (3R)-3-Hydroxyacyl-[acyl-carrier protein] + NADP+ <=> 3-Oxoacyl-[acyl-carrier protein] + NADPH + H+ (R02767, EC 1.1.1.-). Catalysed by carbonyl reductase 4 / 3-oxoacyl-[acyl-carrier protein] reductase beta subunit: CBR4.
(3R)-3-Hydroxyacyl-[acyl-carrier protein] <=> trans-2,3-Dehydroacyl-[acyl-carrier protein]. (3R)-3-Hydroxyacyl-[acyl-carrier protein] <=> trans-2,3-Dehydroacyl-[acyl-carrier protein] + H2O (R10208, EC 4.2.1.-). Catalysed by 3-hydroxyacyl-thioester dehydratase, animal type: HTD2.
P1,P4-Bis(5'-xanthosyl) tetraphosphate <=> XTP. P1,P4-Bis(5'-xanthosyl) tetraphosphate + H2O <=> XTP + Xanthosine 5'-phosphate (R02805, EC 3.6.1.17). Catalysed by bis(5'-nucleosidyl)-tetraphosphatase: NUDT2.
XTP <=> Xanthosine 5'-phosphate. XTP + H2O <=> Xanthosine 5'-phosphate + Diphosphate (R02720, EC 3.6.1.66). Catalysed by XTP/dITP diphosphohydrolase: 110574164, ITPA.
21-Deoxycortisol <=> Cortisol. 21-Deoxycortisol + [Reduced NADPH---hemoprotein reductase] + Oxygen <=> Cortisol + [Oxidized NADPH---hemoprotein reductase] + H2O (R02838, EC 1.14.14.16). Catalysed by steroid 21-monooxygenase: 110586781.
5-Hydroxyindoleacetaldehyde <=> Serotonin. Serotonin + H2O + Oxygen <=> 5-Hydroxyindoleacetaldehyde + Ammonia + Hydrogen peroxide (R02908, EC 1.4.3.4). Catalysed by monoamine oxidase: MAOB, MAOA.
Pantetheine <=> Pantetheine 4'-phosphate. ATP + Pantetheine <=> ADP + Pantetheine 4'-phosphate (R02971, EC 2.7.1.33). Catalysed by type II pantothenate kinase: PANK2, PANK3, PANK1.
Pantetheine <=> Pantothenate. Pantetheine + H2O <=> Pantothenate + Cysteamine (R02973, EC 3.5.1.92). Catalysed by pantetheine hydrolase: VNN1 (110583229), 110583238.
Leukotriene B4 <=> Leukotriene A4. Leukotriene A4 + H2O <=> Leukotriene B4 (R03057, EC 3.3.2.6). Catalysed by leukotriene-A4 hydrolase: LTA4H (110577889).
Leukotriene A4 <=> 5(S)-HPETE. 5(S)-HPETE <=> Leukotriene A4 + H2O (R03058, EC 1.13.11.34). Catalysed by arachidonate 5-lipoxygenase: ALOX5 (110589221).
5(S)-HPETE <=> Arachidonate. Arachidonate + Oxygen <=> 5(S)-HPETE (R01595, EC 1.13.11.34). Catalysed by arachidonate 5-lipoxygenase: ALOX5.
5(S)-HPETE <=> 5(S)-HETE. 2 Glutathione + 5(S)-HPETE <=> Glutathione disulfide + 5(S)-HETE + H2O (R07034, EC 1.11.1.12). Catalysed by phospholipid-hydroperoxide glutathione peroxidase: GPX4.
Leukotriene C4 <=> Leukotriene A4. Leukotriene A4 + Glutathione <=> Leukotriene C4 (R03059, EC 4.4.1.20). Catalysed by leukotriene-C4 synthase: LTC4S (110580272).
3-Mercaptolactate <=> Mercaptopyruvate. 3-Mercaptolactate + NAD+ <=> Mercaptopyruvate + NADH + H+ (R03104, EC 1.1.1.27). Catalysed by L-lactate dehydrogenase: 110569832, 110571842, 110576248, 110576250, 110580164, LDHB, 110583041, 110587303, 110588028, 110589046, 110590435.
N-Formyl-L-aspartate <=> L-Aspartate. N-Formyl-L-aspartate + H2O <=> Formate + L-Aspartate (R00526, EC 3.5.1.15). Catalysed by aspartoacylase: ASPA.
4-Trimethylammoniobutanal <=> 4-Trimethylammoniobutanoate. 4-Trimethylammoniobutanal + NAD+ + H2O <=> 4-Trimethylammoniobutanoate + NADH + H+ (R03283, EC 1.2.1.3, 1.2.1.47). Catalysed by aldehyde dehydrogenase (NAD+): ALDH16A1, ALDH1B1, ALDH3A2, ALDH2; aldehyde dehydrogenase family 9 member A1: ALDH9A1; aldehyde dehydrogenase family 7 member A1: ALDH7A1.
4-Trimethylammoniobutanoate <=> Carnitine. 4-Trimethylammoniobutanoate + 2-Oxoglutarate + Oxygen <=> Carnitine + Succinate + CO2 (R02397, EC 1.14.11.1). Catalysed by gamma-butyrobetaine dioxygenase: BBOX1 (110576251).
D-myo-Inositol 1,3-bisphosphate <=> Inositol 1-phosphate. D-myo-Inositol 1,3-bisphosphate + H2O <=> Inositol 1-phosphate + Orthophosphate (R03330, EC 3.1.3.64). Catalysed by myotubularin: MTM1.
Protein lysine <=> Procollagen 5-hydroxy-L-lysine. Protein lysine + 2-Oxoglutarate + Oxygen <=> Procollagen 5-hydroxy-L-lysine + Succinate + CO2 (R03376, EC 1.14.11.4). Catalysed by procollagen-lysine,2-oxoglutarate 5-dioxygenase 1: PLOD1 (110574675); procollagen-lysine,2-oxoglutarate 5-dioxygenase 2: PLOD2 (110586590); lysyl hydroxylase/galactosyltransferase/glucosyltransferase: PLOD3 (110589725).
Procollagen 5-hydroxy-L-lysine <=> 5-(D-Galactosyloxy)-L-lysine-procollagen. UDP-alpha-D-galactose + Procollagen 5-hydroxy-L-lysine <=> UDP + 5-(D-Galactosyloxy)-L-lysine-procollagen (R03380, EC 2.4.1.50). Catalysed by collagen beta-1,O-galactosyltransferase: COLGALT2 (110573961), COLGALT1 (110574435); lysyl hydroxylase/galactosyltransferase/glucosyltransferase: PLOD3.
L-Hydroxylysine <=> 5-Phosphooxy-L-lysine. GTP + L-Hydroxylysine <=> GDP + 5-Phosphooxy-L-lysine (R03378, EC 2.7.1.81). Catalysed by hydroxylysine kinase: HYKK (110572347).
